One subsystem of iCW773_exchangefunction_psilocybin (27410/group-assignment-2021-Group-13-Psilocybin-production-in-Corynebacterium-glutamicum), a genome-scale metabolic model of Corynebacterium glutamicum ATCC 13032: 7 reactions and 9 genes.
The model file names no subsystems; reactions are grouped by the subsystem or pathway that their identifiers have in BiGG, VMH, KEGG or MetaCyc, so a group may be only a fragment of its pathway.

- Acetaldehyde + CoA + NAD+ <=> AcetyL_CoA + H+ + NADH in the cytosol. acetaldehyde dehydrogenase (acetylating) (EC 1.2.1.10), encoded by cg0387.
- AcetyL_CoA + Phosphate <=> Acetyl phosphate + CoA in the cytosol. phosphotransacetylase (EC 2.3.1.8), encoded by cg3048.
- Acetate + ATP <=> Acetyl phosphate + ADP in the cytosol. acetate kinase (EC 2.7.2.1, 2.7.2.15), encoded by cg3047.
- Acetaldehyde + H+ + NADH => Ethanol + NAD+ in the cytosol. alcohol dehydrogenase (ethanol) (EC 1.1.1.1, 1.1.1.71), encoded by cg3107 or cg0273.
- Formate + H+ => CO2 + H2 in the cytosol. Formate-hydrogen lyase, encoded by cg1707 and cg2841 and cg2587. Closed in the default model.
- D_Lactate + NAD+ <=> H+ + NADH + Pyruvate in the cytosol. D_lactate dehydrogenase (EC 1.1.1.28), encoded by cg1027.
- H+ + Oxaloacetate => CO2 + Pyruvate in the cytosol. oxaloacetate decarboxylase (EC 1.1.1.38, 1.1.1.40, 4.1.1.3), no gene assigned.

Subsystem: Pyruvate metabolism